Pathway: Teichoic acid biosynthesis - Klebsiella sp. LTGPAF-6F
KEGG pathway kll00552
Organism: Klebsiella sp. LTGPAF-6F (Prokaryotes > Bacteria > Enterobacteria > Klebsiella)
Genes are placed on KEGG's reference pathway by orthology. The organism may not use every step.
Class: Metabolism > Glycan biosynthesis and metabolism

Teichoic acids (TAs) are a class of cell surface glycopolymers found in the cell wall of Gram-positive bacteria. They are anionic polymers consisting of glycerol phosphate (GroP) or ribitol phosphate (RboP) repeat units linked by phosphodiester bonds. There are two types of teichoic acids: wall teichoic acid (WTA), which is attached to peptidoglycan by a disaccharide linkage unit, and lipoteichoic acid (LTA), which is attached to the plasma membrane by the Glc-DAG anchor. The repat units of both WTA and LTA may further be modified by glycosyl residues and/or D-alanine esters, generating structural variations.

Reactions
* di-trans,poly-cis-Undecaprenyl diphosphate => di-trans,poly-cis-Undecaprenyl phosphate. di-trans,poly-cis-Undecaprenyl diphosphate + H2O <=> di-trans,poly-cis-Undecaprenyl phosphate + Orthophosphate (R05627, EC 3.6.1.27). Catalysed by undecaprenyl-diphosphatase: BJF97_25275; undecaprenyl-diphosphatase: BJF97_09985, BJF97_22545.
* UDP-N-acetyl-D-glucosamine + di-trans,poly-cis-Undecaprenyl phosphate => N-Acetyl-alpha-D-glucosaminyl-diphospho-ditrans,octacis-undecaprenol. UDP-N-acetyl-D-glucosamine + di-trans,poly-cis-Undecaprenyl phosphate <=> N-Acetyl-alpha-D-glucosaminyl-diphospho-ditrans,octacis-undecaprenol + UMP (R12859, EC 2.7.8.33). Catalysed by UDP-GlcNAc:undecaprenyl-phosphate/decaprenyl-phosphate GlcNAc-1-phosphate transferase: BJF97_00855.
